AGORA2 Escherichia coli O103H25 str CVM9340: Others
Organism: Escherichia coli O103H25 str CVM9340
6 reactions and 8 genes.

reaction | equation | compartment | EC | gene rule | PMID
CRNCDH: Carnityl-CoA dehydratse | L-Carnitinyl-CoA ⇌ crotonobetainyl-CoA + H2O | cytosol | 4.2.1.149 | BD78_RS11235 or WP_000004397.1 | -
DHBS: 2,3-dihydroxybenzoate adenylate synthase | 2,3-Dihydroxybenzoate + ATP + H+ → (2,3-Dihydroxybenzoyl)adenylate + Diphosphate | cytosol | 2.7.7.58 | BD78_RS18695 | -
PARGIH: Protein arginine iminohydrolase | L-Arginyl-Protein + H2O + H+ ⇌ Ammonium + Protein L-citrulline | cytosol | - | BD78_RS00025 | -
PRODTHLOX: NADPH protein-disulfide oxidoreductase | NADP+ + Protein dithiol ⇌ H+ + NADPH + Protein disulfide | cytosol | - | BD78_RS02425 | -
TPRDPCOAS: triphosphoribosyl-dephospho-CoA synthase | ATP + Dephospho-CoA + H+ ⇌ Adenine + 2-(5-triphosphoribosyl)-3-dephospho-CoA | cytosol | - | BD78_RS06940 or WP_001295473.1 | -
TRDOXOX: Peptide-methionine thioredoxin-disulfide S-oxidoreductase | H2O + Peptide-L-methionine + Oxidized thioredoxin ⇌ Peptide-L-methionine (R)-S-oxide + Reduced thioredoxin | cytosol | - | BD78_RS08990 | -

Genes: BD78_RS11235, WP_000004397.1, BD78_RS18695, BD78_RS00025, BD78_RS02425, BD78_RS06940, WP_001295473.1, BD78_RS08990